Methane metabolism in Yarrowia lipolytica CLIB122
Subsystem of blankName (SysBioChalmers/Yarrowia_Multifactor), a genome-scale metabolic model of Yarrowia lipolytica CLIB122. It holds 14 reactions and 12 genes.

1. formaldehyde dehydrogenase
   NAD + formaldehyde + glutathione + 0.467364 prot_Q6C297 -> H+_p+1 + NADH + S-formylglutathione  (cytoplasm)
   Genes: YALI0F09603g

2. formaldehyde dehydrogenase (reversible)
   H+_p+1 + NADH + S-formylglutathione + 0.32533 prot_Q6C297 -> NAD + formaldehyde + glutathione  (cytoplasm)
   Genes: YALI0F09603g

3. S-formylglutathione hydralase (reversible)
   H+_p+1 + formate + glutathione + 2.68036 prot_Q6CBB1 -> H2O + S-formylglutathione  (cytoplasm)
   Genes: YALI0C20405g

4. S-formylglutathione hydralase
   H2O + S-formylglutathione + 0.350234 prot_Q6CBB1 -> H+_p+1 + formate + glutathione  (cytoplasm)
   Genes: YALI0C20405g

5. formate dehydrogenase
   NAD + formate + 2.35892 prot_Q6CH50 -> NADH + carbon dioxide  (cytoplasm)
   Genes: YALI0A12353g

6. formate dehydrogenase
   NAD + formate + 4.98162 prot_Q6C009 -> NADH + carbon dioxide  (cytoplasm)
   Genes: YALI0F28765g

7. formate dehydrogenase
   NAD + formate + 4.26859 prot_Q6CDZ5 -> NADH + carbon dioxide  (cytoplasm)
   Genes: YALI0B19976g

8. formate dehydrogenase
   NAD + formate + 4.87764 prot_Q6CDN8 -> NADH + carbon dioxide  (cytoplasm)
   Genes: YALI0B22506g

9. formate dehydrogenase
   NAD + formate + 3.9406 prot_Q6CCN0 -> NADH + carbon dioxide  (cytoplasm)
   Genes: YALI0C08074g

10. formate dehydrogenase
   NAD + formate + 4.75176 prot_Q6CBY8 -> NADH + carbon dioxide  (cytoplasm)
   Genes: YALI0C14344g

11. formate dehydrogenase
   NAD + formate + 3.11284 prot_Q6C5X6 -> NADH + carbon dioxide  (cytoplasm)
   Genes: YALI0E14256g

12. formate dehydrogenase
   NAD + formate + 4.01275 prot_Q6C5R4 -> NADH + carbon dioxide  (cytoplasm)
   Genes: YALI0E15840g

13. formate dehydrogenase
   NAD + formate + 4.2203 prot_Q6C1S2 -> NADH + carbon dioxide  (cytoplasm)
   Genes: YALI0F13937g

14. formate dehydrogenase
   NAD + formate + 4.72794 prot_Q6C1I4 -> NADH + carbon dioxide  (cytoplasm)
   Genes: YALI0F15983g